# Biosynthesis of cofactors - Marinobacter nauticus VT8 (part 1 of 2)
KEGG pathway maq01240
Organism: Marinobacter nauticus VT8 (Prokaryotes > Bacteria > other Gammaproteobacteria > Marinobacter)
Projected from a reference pathway through KEGG orthologs, so not all of it need apply to this organism.
Class: Pathway map

[Heme biosynthesis, plants and bacteria, glutamate => heme (module M00121, complete in this genome)]
(1) L-Glutamate => L-Glutamyl-tRNA(Glu). tRNA(Glu) + L-Glutamate + ATP <=> L-Glutamyl-tRNA(Glu) + Diphosphate + AMP (R05578, EC 6.1.1.17). Catalysed by glutamyl-tRNA synthetase: Maqu_1891.
(2) L-Glutamyl-tRNA(Glu) => (S)-4-Amino-5-oxopentanoate. L-Glutamyl-tRNA(Glu) + NADPH + H+ <=> (S)-4-Amino-5-oxopentanoate + tRNA(Glu) + NADP+ (R04109, EC 1.2.1.70). Catalysed by glutamyl-tRNA reductase: Maqu_2361.
(3) (S)-4-Amino-5-oxopentanoate => 5-Aminolevulinate. 5-Aminolevulinate <=> (S)-4-Amino-5-oxopentanoate (R02272, EC 5.4.3.8). Catalysed by glutamate-1-semialdehyde 2,1-aminomutase: Maqu_0686.
(4) 5-Aminolevulinate => Porphobilinogen. 2 5-Aminolevulinate <=> Porphobilinogen + 2 H2O (R00036, EC 4.2.1.24). Catalysed by porphobilinogen synthase: Maqu_3578.
(5) Porphobilinogen => Hydroxymethylbilane. 4 Porphobilinogen + H2O <=> Hydroxymethylbilane + 4 Ammonia (R00084, EC 2.5.1.61). Catalysed by hydroxymethylbilane synthase: Maqu_0487.
(6) Hydroxymethylbilane => Uroporphyrinogen III. Hydroxymethylbilane <=> Uroporphyrinogen III + H2O (R03165, EC 4.2.1.75). Catalysed by uroporphyrinogen-III synthase: Maqu_0486.
(7) Uroporphyrinogen III => Coproporphyrinogen III. Uroporphyrinogen III <=> Coproporphyrinogen III + 4 CO2 (R03197, EC 4.1.1.37). Catalysed by uroporphyrinogen decarboxylase: Maqu_0836.
(8) Coproporphyrinogen III => Protoporphyrinogen IX. Coproporphyrinogen III + Oxygen <=> Protoporphyrinogen IX + 2 CO2 + 2 H2O (R03220, EC 1.3.3.3). Catalysed by coproporphyrinogen III oxidase: Maqu_0047. Alternatively: Coproporphyrinogen III + 2 S-Adenosyl-L-methionine <=> Protoporphyrinogen IX + 2 CO2 + 2 L-Methionine + 2 5'-Deoxyadenosine (R06895, EC 1.3.98.3). Catalysed by oxygen-independent coproporphyrinogen III oxidase: Maqu_3100.
(9) Protoporphyrinogen IX => Protoporphyrin. Protoporphyrinogen IX + 3 Acceptor <=> Protoporphyrin + 3 Reduced acceptor (R12605, EC 1.3.99.-). Catalysed by protoporphyrinogen IX oxidase: Maqu_0689.
(10) Protoporphyrin => Heme. Protoporphyrin + Fe2+ <=> Heme + 2 H+ (R00310, EC 4.98.1.1). Catalysed by protoporphyrin/coproporphyrin ferrochelatase: Maqu_1496.

[Cobalamin biosynthesis, cobyrinate a,c-diamide => cobalamin (module M00122, complete in this genome)]
(1) Cob(II)yrinate a,c diamide => Adenosyl cobyrinate a,c diamide. 2 ATP + 2 Cob(II)yrinate a,c diamide + [Reduced NADPH---hemoprotein reductase] <=> 2 Triphosphate + 2 Adenosyl cobyrinate a,c diamide + [Oxidized NADPH---hemoprotein reductase] (R12184, EC 2.5.1.17). Catalysed by cob(I)alamin adenosyltransferase: Maqu_0957; cob(I)alamin adenosyltransferase: Maqu_0278.
(2) Adenosyl cobyrinate a,c diamide => Adenosyl cobyrinate hexaamide. Adenosyl cobyrinate a,c diamide + 4 L-Glutamine + 4 ATP + 4 H2O <=> Adenosyl cobyrinate hexaamide + 4 L-Glutamate + 4 Orthophosphate + 4 ADP (R05225, EC 6.3.5.10). Catalysed by adenosylcobyric acid synthase: Maqu_0279.
(3) Adenosyl cobyrinate hexaamide => Adenosyl cobinamide. ATP + Adenosyl cobyrinate hexaamide + (R)-1-Aminopropan-2-ol <=> ADP + Orthophosphate + Adenosyl cobinamide (R07302, EC 6.3.1.10). Catalysed by cobalamin biosynthesis protein CobC: Maqu_0272; adenosylcobinamide-phosphate synthase: Maqu_0271.
(4) Adenosyl cobinamide => Adenosyl cobinamide phosphate. Adenosyl cobinamide + ATP <=> Adenosyl cobinamide phosphate + ADP (R05221, EC 2.7.1.156). Catalysed by adenosylcobinamide kinase / adenosylcobinamide-phosphate guanylyltransferase: Maqu_0268. Alternatively: Adenosyl cobinamide + GTP <=> Adenosyl cobinamide phosphate + GDP (R06558, EC 2.7.1.156). Catalysed by adenosylcobinamide kinase / adenosylcobinamide-phosphate guanylyltransferase: Maqu_0268.
  Alternative to steps 3-4: Adenosyl cobyrinate hexaamide => Adenosyl cobinamide phosphate. Adenosyl cobyrinate hexaamide + D-1-Aminopropan-2-ol O-phosphate + ATP <=> Adenosyl cobinamide phosphate + ADP + Orthophosphate (R06529, EC 6.3.1.10). Catalysed by cobalamin biosynthesis protein CobC: Maqu_0272; adenosylcobinamide-phosphate synthase: Maqu_0271.
(5) Adenosyl cobinamide phosphate => Adenosine-GDP-cobinamide. Adenosyl cobinamide phosphate + GTP <=> Adenosine-GDP-cobinamide + Diphosphate (R05222, EC 2.7.7.62). Catalysed by adenosylcobinamide kinase / adenosylcobinamide-phosphate guanylyltransferase: Maqu_0268.
(6) New starting compound: Dimethylbenzimidazole => N1-(5-Phospho-alpha-D-ribosyl)-5,6-dimethylbenzimidazole. Nicotinate D-ribonucleotide + Dimethylbenzimidazole <=> Nicotinate + N1-(5-Phospho-alpha-D-ribosyl)-5,6-dimethylbenzimidazole + H+ (R04148, EC 2.4.2.21). Catalysed by nicotinate-nucleotide--dimethylbenzimidazole phosphoribosyltransferase: Maqu_0270.
(7) N1-(5-Phospho-alpha-D-ribosyl)-5,6-dimethylbenzimidazole => alpha-Ribazole. N1-(5-Phospho-alpha-D-ribosyl)-5,6-dimethylbenzimidazole + H2O <=> alpha-Ribazole + Orthophosphate (R04594, EC 3.1.3.73). Catalysed by alpha-ribazole phosphatase: Maqu_0269.
(8) Adenosine-GDP-cobinamide + alpha-Ribazole => Cobamide coenzyme. Cobamide coenzyme + GMP <=> Adenosine-GDP-cobinamide + alpha-Ribazole (R05223, EC 2.7.8.26). Catalysed by adenosylcobinamide-GDP ribazoletransferase: Maqu_0281.

[Ubiquinone biosynthesis, prokaryotes, chorismate (+ polyprenyl-PP) => ubiquinol (module M00117, complete in this genome)]
(1) Chorismate <=> 4-Hydroxybenzoate. 4-Hydroxybenzoate + Pyruvate <=> Chorismate (R01302, EC 4.1.3.40). Catalysed by chorismate lyase: Maqu_3594.
(2) 4-Hydroxybenzoate + all-trans-Polyprenyl diphosphate => 4-Hydroxy-3-polyprenylbenzoate. all-trans-Polyprenyl diphosphate + 4-Hydroxybenzoate <=> 4-Hydroxy-3-polyprenylbenzoate + Diphosphate (R05000, EC 2.5.1.39). Catalysed by 4-hydroxybenzoate polyprenyltransferase: Maqu_3595.
(3) 4-Hydroxy-3-polyprenylbenzoate => 2-Polyprenylphenol. 2-Polyprenylphenol + CO2 <=> 4-Hydroxy-3-polyprenylbenzoate (R04985, EC 4.1.1.98). Catalysed by 4-hydroxy-3-polyprenylbenzoate decarboxylase: Maqu_0482; flavin prenyltransferase: Maqu_2400.
(4) 2-Polyprenylphenol => 2-Polyprenyl-6-hydroxyphenol. 2-Polyprenylphenol + NADPH + H+ + Oxygen <=> 2-Polyprenyl-6-hydroxyphenol + NADP+ + H2O (R08768, EC 1.14.13.240). Catalysed by 2-polyprenylphenol 6-hydroxylase: Maqu_3425.
(5) 2-Polyprenyl-6-hydroxyphenol => 2-Polyprenyl-6-methoxyphenol. 2-Polyprenyl-6-hydroxyphenol + S-Adenosyl-L-methionine <=> 2-Polyprenyl-6-methoxyphenol + S-Adenosyl-L-homocysteine (R08769, EC 2.1.1.222). Catalysed by 2-polyprenyl-6-hydroxyphenyl methylase / 3-demethylubiquinone-9 3-methyltransferase: Maqu_2495.
(6) 2-Polyprenyl-6-methoxyphenol => 2-Methoxy-6-all-trans-polyprenyl-1,4-benzoquinol. 2-Polyprenyl-6-methoxyphenol + Oxygen <=> 2-Methoxy-6-all-trans-polyprenyl-1,4-benzoquinol + H2O (R12658, EC 1.14.13.-). Catalysed by 2-octaprenyl-6-methoxyphenol hydroxylase: Maqu_3426.
(7) 2-Methoxy-6-all-trans-polyprenyl-1,4-benzoquinol => 5-Methoxy-2-methyl-3-(all-trans-polyprenyl)benzene-1,4-diol. S-Adenosyl-L-methionine + 2-Methoxy-6-all-trans-polyprenyl-1,4-benzoquinol <=> S-Adenosyl-L-homocysteine + 5-Methoxy-2-methyl-3-(all-trans-polyprenyl)benzene-1,4-diol (R09737, EC 2.1.1.201). Catalysed by demethylmenaquinone methyltransferase / 2-methoxy-6-polyprenyl-1,4-benzoquinol methylase: Maqu_3415.
(8) 5-Methoxy-2-methyl-3-(all-trans-polyprenyl)benzene-1,4-diol => 3-Demethylubiquinol. 5-Methoxy-2-methyl-3-(all-trans-polyprenyl)benzene-1,4-diol + Reduced acceptor + Oxygen <=> 3-Demethylubiquinol + Acceptor + H2O (R12067, EC 1.14.99.60). Catalysed by 3-demethoxyubiquinol 3-hydroxylase: Maqu_3622.
(9) 3-Demethylubiquinol => Ubiquinol. S-Adenosyl-L-methionine + 3-Demethylubiquinol <=> S-Adenosyl-L-homocysteine + Ubiquinol (R12657, EC 2.1.1.64). Catalysed by 2-polyprenyl-6-hydroxyphenyl methylase / 3-demethylubiquinone-9 3-methyltransferase: Maqu_2495.

[Siroheme biosynthesis, glutamyl-tRNA => siroheme (module M00846, complete in this genome)]
(1) L-Glutamyl-tRNA(Glu) => (S)-4-Amino-5-oxopentanoate. Reaction R04109 (Maqu_2361), as in step 2 of module M00121.
(2) (S)-4-Amino-5-oxopentanoate => 5-Aminolevulinate. Reaction R02272 (Maqu_0686), as in step 3 of module M00121.
(3) 5-Aminolevulinate => Porphobilinogen. Reaction R00036 (Maqu_3578), as in step 4 of module M00121.
(4) Porphobilinogen => Hydroxymethylbilane. Reaction R00084 (Maqu_0487), as in step 5 of module M00121.
(5) Hydroxymethylbilane => Uroporphyrinogen III. Reaction R03165 (Maqu_0486), as in step 6 of module M00121.
(6) Uroporphyrinogen III => Precorrin 2. 2 S-Adenosyl-L-methionine + Uroporphyrinogen III <=> 2 S-Adenosyl-L-homocysteine + Precorrin 2 (R03194, EC 2.1.1.107). Catalysed by uroporphyrin-III C-methyltransferase / precorrin-2 dehydrogenase / sirohydrochlorin ferrochelatase: Maqu_3131; uroporphyrin-III C-methyltransferase: Maqu_1546; uroporphyrin-III C-methyltransferase: Maqu_0485.
(7) Precorrin 2 => Sirohydrochlorin. Precorrin 2 + NAD+ <=> Sirohydrochlorin + NADH + H+ (R03947, EC 1.3.1.76). Catalysed by uroporphyrin-III C-methyltransferase / precorrin-2 dehydrogenase / sirohydrochlorin ferrochelatase: Maqu_3131.
(8) Sirohydrochlorin => Siroheme. Siroheme + 2 H+ <=> Fe2+ + Sirohydrochlorin (R02864, EC 4.99.1.4). Catalysed by uroporphyrin-III C-methyltransferase / precorrin-2 dehydrogenase / sirohydrochlorin ferrochelatase: Maqu_3131.

[Ubiquinone biosynthesis, O2-independent, prokaryotes, chorismate (+ polyprenyl-PP) => ubiquinol (module M00989, complete in this genome)]
(1) Chorismate <=> 4-Hydroxybenzoate. Reaction R01302 (Maqu_3594), as in step 1 of module M00117.
(2) 4-Hydroxybenzoate + all-trans-Polyprenyl diphosphate => 4-Hydroxy-3-polyprenylbenzoate. Reaction R05000 (Maqu_3595), as in step 2 of module M00117.
(3) 4-Hydroxy-3-polyprenylbenzoate => 2-Polyprenylphenol. Reaction R04985 (Maqu_0482, Maqu_2400), as in step 3 of module M00117.
(4) 2-Polyprenylphenol => 2-Polyprenyl-6-hydroxyphenol. 2-Polyprenylphenol + Prephenate + Acceptor <=> 2-Polyprenyl-6-hydroxyphenol + Phenylpyruvate + CO2 + Reduced acceptor (R13439, EC 1.97.1.15). Catalysed by 2-(all-trans-polyprenyl)phenol 6-hydroxylase (prephenate) UbiU: Maqu_3098; 2-(all-trans-polyprenyl)phenol 6-hydroxylase (prephenate) UbiV: Maqu_3097.
(5) 2-Polyprenyl-6-hydroxyphenol => 2-Polyprenyl-6-methoxyphenol. Reaction R08769 (Maqu_2495), as in step 5 of module M00117.
(6) 2-Polyprenyl-6-methoxyphenol => 2-Methoxy-6-all-trans-polyprenyl-1,4-benzoquinol. 2-Polyprenyl-6-methoxyphenol + Prephenate + Acceptor <=> 2-Methoxy-6-all-trans-polyprenyl-1,4-benzoquinol + Phenylpyruvate + CO2 + Reduced acceptor (R13440, EC 1.97.1.15). Catalysed by 2-(all-trans-polyprenyl)phenol 6-hydroxylase (prephenate) UbiU: Maqu_3098; 2-(all-trans-polyprenyl)phenol 6-hydroxylase (prephenate) UbiV: Maqu_3097.
(7) 2-Methoxy-6-all-trans-polyprenyl-1,4-benzoquinol => 5-Methoxy-2-methyl-3-(all-trans-polyprenyl)benzene-1,4-diol. Reaction R09737 (Maqu_3415), as in step 7 of module M00117.
(8) 5-Methoxy-2-methyl-3-(all-trans-polyprenyl)benzene-1,4-diol => 3-Demethylubiquinol. 5-Methoxy-2-methyl-3-(all-trans-polyprenyl)benzene-1,4-diol + Prephenate + Acceptor <=> 3-Demethylubiquinol + Phenylpyruvate + CO2 + Reduced acceptor (R13441, EC 1.97.1.15). Catalysed by 2-(all-trans-polyprenyl)phenol 6-hydroxylase (prephenate) UbiU: Maqu_3098; 2-(all-trans-polyprenyl)phenol 6-hydroxylase (prephenate) UbiV: Maqu_3097.
(9) 3-Demethylubiquinol => Ubiquinol. Reaction R12657 (Maqu_2495), as in step 9 of module M00117.

[Tetrahydrofolate biosynthesis, GTP => THF (module M00126, complete in this genome)]
(1) GTP => Formamidopyrimidine nucleoside triphosphate. GTP + H2O <=> Formamidopyrimidine nucleoside triphosphate (R00428, EC 3.5.4.16). Catalysed by GTP cyclohydrolase IA: Maqu_3782.
(2) Formamidopyrimidine nucleoside triphosphate => 2,5-Diaminopyrimidine nucleoside triphosphate. Formamidopyrimidine nucleoside triphosphate + H2O <=> 2,5-Diaminopyrimidine nucleoside triphosphate + Formate (R05046, EC 3.5.4.16). Catalysed by GTP cyclohydrolase IA: Maqu_3782.
(3) 2,5-Diaminopyrimidine nucleoside triphosphate <=> 2,5-Diamino-6-(5'-triphosphoryl-3',4'-trihydroxy-2'-oxopentyl)-amino-4-oxopyrimidine (R05048, EC 3.5.4.16). Catalysed by GTP cyclohydrolase IA: Maqu_3782.
(4) 2,5-Diamino-6-(5'-triphosphoryl-3',4'-trihydroxy-2'-oxopentyl)-amino-4-oxopyrimidine => 7,8-Dihydroneopterin 3'-triphosphate. 7,8-Dihydroneopterin 3'-triphosphate + H2O <=> 2,5-Diamino-6-(5'-triphosphoryl-3',4'-trihydroxy-2'-oxopentyl)-amino-4-oxopyrimidine (R04639, EC 3.5.4.16). Catalysed by GTP cyclohydrolase IA: Maqu_3782.
(5) 7,8-Dihydroneopterin 3'-triphosphate => Dihydroneopterin phosphate. Reaction R04638. No gene is listed for this step.
(6) Dihydroneopterin phosphate => 7,8-Dihydroneopterin. Reaction R04621. No gene is listed for this step.
  Alternative to steps 5-6: 7,8-Dihydroneopterin 3'-triphosphate => 7,8-Dihydroneopterin. 7,8-Dihydroneopterin 3'-triphosphate + 3 H2O <=> 7,8-Dihydroneopterin + 3 Orthophosphate (R04620, EC 3.1.3.1). Catalysed by alkaline phosphatase D: Maqu_3609.
(7) 7,8-Dihydroneopterin => 6-(Hydroxymethyl)-7,8-dihydropterin. 7,8-Dihydroneopterin <=> Glycolaldehyde + 6-(Hydroxymethyl)-7,8-dihydropterin (R03504, EC 4.1.2.25). Catalysed by 7,8-dihydroneopterin aldolase/epimerase/oxygenase: Maqu_0663.
(8) 6-(Hydroxymethyl)-7,8-dihydropterin => 6-Hydroxymethyl-7,8-dihydropterin diphosphate. ATP + 6-(Hydroxymethyl)-7,8-dihydropterin <=> AMP + 6-Hydroxymethyl-7,8-dihydropterin diphosphate (R03503, EC 2.7.6.3). Catalysed by 2-amino-4-hydroxy-6-hydroxymethyldihydropteridine diphosphokinase: Maqu_0664, Maqu_0668.
(9) From the product of step 7: 6-(Hydroxymethyl)-7,8-dihydropterin => Dihydropteroate. 6-(Hydroxymethyl)-7,8-dihydropterin + 4-Aminobenzoate <=> Dihydropteroate + H2O (R03066, EC 2.5.1.15). Catalysed by dihydropteroate synthase: Maqu_3354.
(10) From the product of step 8: 6-Hydroxymethyl-7,8-dihydropterin diphosphate => Dihydropteroate. 6-Hydroxymethyl-7,8-dihydropterin diphosphate + 4-Aminobenzoate <=> Diphosphate + Dihydropteroate (R03067, EC 2.5.1.15). Catalysed by dihydropteroate synthase: Maqu_3354.
(11) Dihydropteroate => Dihydrofolate. ATP + Dihydropteroate + L-Glutamate <=> ADP + Orthophosphate + Dihydrofolate (R02237, EC 6.3.2.12, 6.3.2.17). Catalysed by dihydrofolate synthase / folylpolyglutamate synthase: Maqu_1555.
(12) Dihydrofolate <=> Tetrahydrofolate. Tetrahydrofolate + NAD+ <=> Dihydrofolate + NADH + H+ (R00936, EC 1.5.1.3). Catalysed by dihydrofolate reductase: Maqu_2431. Alternatively: Tetrahydrofolate + NADP+ <=> Dihydrofolate + NADPH + H+ (R00939, EC 1.5.1.3). Catalysed by dihydrofolate reductase: Maqu_2431.

[Pyridoxal phosphate biosynthesis, erythrose-4P => pyridoxal-P (module M00124, complete in this genome)]
(1) D-Erythrose 4-phosphate <=> 4-Phospho-D-erythronate. D-Erythrose 4-phosphate + NAD+ + H2O <=> 4-Phospho-D-erythronate + NADH + H+ (R01825, EC 1.2.1.72). Catalysed by D-erythrose 4-phosphate dehydrogenase: Maqu_3039.
(2) 4-Phospho-D-erythronate <=> 2-Oxo-3-hydroxy-4-phosphobutanoate. 4-Phospho-D-erythronate + NAD+ <=> 2-Oxo-3-hydroxy-4-phosphobutanoate + NADH + H+ (R04210, EC 1.1.1.290). Catalysed by erythronate-4-phosphate dehydrogenase: Maqu_1775.
(3) 2-Oxo-3-hydroxy-4-phosphobutanoate <=> O-Phospho-4-hydroxy-L-threonine. O-Phospho-4-hydroxy-L-threonine + 2-Oxoglutarate <=> 2-Oxo-3-hydroxy-4-phosphobutanoate + L-Glutamate (R05085, EC 2.6.1.52). Catalysed by phosphoserine aminotransferase: Maqu_1022.
(4) O-Phospho-4-hydroxy-L-threonine => 2-Amino-3-oxo-4-phosphonooxybutyrate. O-Phospho-4-hydroxy-L-threonine + NAD+ <=> 2-Amino-3-oxo-4-phosphonooxybutyrate + NADH + H+ (R05681, EC 1.1.1.262). Catalysed by 4-hydroxythreonine-4-phosphate dehydrogenase: Maqu_3508.
(5) 2-Amino-3-oxo-4-phosphonooxybutyrate => 3-Amino-2-oxopropyl phosphate. 2-Amino-3-oxo-4-phosphonooxybutyrate <=> 3-Amino-2-oxopropyl phosphate + CO2 (R07406, EC 1.1.1.262). Catalysed by 4-hydroxythreonine-4-phosphate dehydrogenase: Maqu_3508.
(6) 3-Amino-2-oxopropyl phosphate => Pyridoxine phosphate. 3-Amino-2-oxopropyl phosphate + 1-Deoxy-D-xylulose 5-phosphate <=> Pyridoxine phosphate + Orthophosphate + 2 H2O (R05838, EC 2.6.99.2). Catalysed by pyridoxine 5-phosphate synthase: Maqu_2242.
(7) Pyridoxine phosphate => Pyridoxal phosphate. Pyridoxine phosphate + Oxygen <=> Hydrogen peroxide + Pyridoxal phosphate (R00278, EC 1.4.3.5). Catalysed by pyridoxamine 5'-phosphate oxidase: Maqu_0155.

[Pyrimidine ribonucleotide biosynthesis, UMP => UDP/UTP,CDP/CTP (module M00052, complete in this genome)]
(1) UMP <=> UDP. ATP + UMP <=> ADP + UDP (R00158, EC 2.7.4.22). Catalysed by uridylate kinase: Maqu_2546.
(2) UDP <=> UTP. ATP + UDP <=> ADP + UTP (R00156, EC 2.7.4.6). Catalysed by nucleoside-diphosphate kinase: Maqu_1123.
(3) UTP => CTP. ATP + UTP + Ammonia <=> ADP + Orthophosphate + CTP (R00571, EC 6.3.4.2). Catalysed by CTP synthase: Maqu_0919. Alternatively: ATP + UTP + L-Glutamine + H2O <=> ADP + Orthophosphate + CTP + L-Glutamate (R00573, EC 6.3.4.2). Catalysed by CTP synthase: Maqu_0919.
(4) CTP <=> CDP. ATP + CDP <=> ADP + CTP (R00570, EC 2.7.4.6). Catalysed by nucleoside-diphosphate kinase: Maqu_1123.

[NAD biosynthesis, aspartate => quinolinate => NAD (module M00115, complete in this genome)]
(1) L-Aspartate => Iminoaspartate. L-Aspartate + Oxygen <=> Iminoaspartate + Hydrogen peroxide (R00481, EC 1.4.3.16). Catalysed by L-aspartate oxidase: Maqu_2264.
(2) Iminoaspartate => Quinolinate. Quinolinate + 2 H2O + Orthophosphate <=> Iminoaspartate + Glycerone phosphate (R04292, EC 2.5.1.72). Catalysed by quinolinate synthase: Maqu_1696.
(3) Quinolinate => Nicotinate D-ribonucleotide. Nicotinate D-ribonucleotide + Diphosphate + CO2 <=> Quinolinate + 5-Phospho-alpha-D-ribose 1-diphosphate (R03348, EC 2.4.2.19). Catalysed by nicotinate-nucleotide pyrophosphorylase (carboxylating): Maqu_0952.
(4) Nicotinate D-ribonucleotide => Deamino-NAD+. ATP + Nicotinate D-ribonucleotide <=> Diphosphate + Deamino-NAD+ (R03005, EC 2.7.7.18). Catalysed by nicotinate-nucleotide adenylyltransferase: Maqu_2416.
(5) Deamino-NAD+ => NAD+. ATP + Deamino-NAD+ + L-Glutamine + H2O <=> AMP + Diphosphate + NAD+ + L-Glutamate (R00257, EC 6.3.5.1). Catalysed by NAD+ synthase (glutamine-hydrolysing): Maqu_0876.

[Coenzyme A biosynthesis, pantothenate => CoA (module M00120, complete in this genome)]
(1) Pantothenate => D-4'-Phosphopantothenate. ATP + Pantothenate <=> ADP + D-4'-Phosphopantothenate (R03018, EC 2.7.1.33). Catalysed by type III pantothenate kinase: Maqu_0703.
(2) D-4'-Phosphopantothenate => (R)-4'-Phosphopantothenoyl-L-cysteine. CTP + D-4'-Phosphopantothenate + L-Cysteine <=> CMP + Diphosphate + (R)-4'-Phosphopantothenoyl-L-cysteine (R04231, EC 6.3.2.5). Catalysed by phosphopantothenoylcysteine decarboxylase / phosphopantothenate---cysteine ligase: Maqu_3563.
(3) (R)-4'-Phosphopantothenoyl-L-cysteine => Pantetheine 4'-phosphate. (R)-4'-Phosphopantothenoyl-L-cysteine <=> Pantetheine 4'-phosphate + CO2 (R03269, EC 4.1.1.36). Catalysed by phosphopantothenoylcysteine decarboxylase / phosphopantothenate---cysteine ligase: Maqu_3563.
(4) Pantetheine 4'-phosphate => Dephospho-CoA. ATP + Pantetheine 4'-phosphate <=> Diphosphate + Dephospho-CoA (R03035, EC 2.7.7.3). Catalysed by pantetheine-phosphate adenylyltransferase: Maqu_3575.
(5) Dephospho-CoA => CoA. ATP + Dephospho-CoA <=> ADP + CoA (R00130, EC 2.7.1.24). Catalysed by dephospho-CoA kinase: Maqu_2684.

[Biotin biosynthesis, pimeloyl-ACP/CoA => biotin (module M00123, complete in this genome)]
(1) Pimeloyl-[acyl-carrier protein] => 8-Amino-7-oxononanoate. Pimeloyl-[acyl-carrier protein] + L-Alanine <=> 8-Amino-7-oxononanoate + Acyl-carrier protein + CO2 (R10124, EC 2.3.1.47). Catalysed by 8-amino-7-oxononanoate synthase: Maqu_2755.
(2) New starting compound: Pimeloyl-CoA => 8-Amino-7-oxononanoate. Pimeloyl-CoA + L-Alanine <=> 8-Amino-7-oxononanoate + CoA + CO2 (R03210, EC 2.3.1.47). Catalysed by 8-amino-7-oxononanoate synthase: Maqu_2755.
(3) 8-Amino-7-oxononanoate => 7,8-Diaminononanoate. S-Adenosyl-L-methionine + 8-Amino-7-oxononanoate <=> S-Adenosyl-4-methylthio-2-oxobutanoate + 7,8-Diaminononanoate (R03231, EC 2.6.1.62). Catalysed by adenosylmethionine---8-amino-7-oxononanoate aminotransferase: Maqu_3049.
(4) 7,8-Diaminononanoate => Dethiobiotin. ATP + 7,8-Diaminononanoate + CO2 <=> ADP + Orthophosphate + Dethiobiotin (R03182, EC 6.3.3.3). Catalysed by dethiobiotin synthetase: Maqu_2753.
(5) Dethiobiotin => Biotin. Dethiobiotin + Sulfur donor + 2 S-Adenosyl-L-methionine + 2 e- + 2 H+ <=> Biotin + 2 L-Methionine + 2 5'-Deoxyadenosine (R01078, EC 2.8.1.6). Catalysed by biotin synthase: Maqu_2756.

[Molybdenum cofactor biosynthesis, GTP => molybdenum cofactor (module M00880, complete in this genome)]
(1) GTP => (8S)-3',8-Cyclo-7,8-dihydroguanosine 5'-triphosphate. GTP + S-Adenosyl-L-methionine + Reduced acceptor <=> (8S)-3',8-Cyclo-7,8-dihydroguanosine 5'-triphosphate + 5'-Deoxyadenosine + L-Methionine + Acceptor (R09394, EC 4.1.99.22). Catalysed by GTP 3',8-cyclase: Maqu_3073.
(2) (8S)-3',8-Cyclo-7,8-dihydroguanosine 5'-triphosphate => Precursor Z. (8S)-3',8-Cyclo-7,8-dihydroguanosine 5'-triphosphate + H2O <=> Precursor Z + Diphosphate (R11372, EC 4.6.1.17). Catalysed by cyclic pyranopterin monophosphate synthase: Maqu_2440.
(3) Precursor Z => Molybdopterin. Precursor Z + 2 Thiocarboxy-[sulfur-carrier protein] <=> Molybdopterin + 2 Sulfur-carrier protein (R09395, EC 2.8.1.12). Catalysed by molybdopterin synthase catalytic subunit: Maqu_0477.
(4) Molybdopterin => Adenylated molybdopterin. ATP + Molybdopterin <=> Diphosphate + Adenylated molybdopterin (R09726, EC 2.7.7.75). Catalysed by molybdopterin adenylyltransferase: Maqu_0480.
(5) Adenylated molybdopterin => Molybdoenzyme molybdenum cofactor. Adenylated molybdopterin + Molybdate <=> Molybdoenzyme molybdenum cofactor + AMP + H2O (R09735, EC 2.10.1.1). Catalysed by molybdopterin molybdotransferase: Maqu_0479.

[Adenine ribonucleotide biosynthesis, IMP => ADP,ATP (module M00049, complete in this genome)]
(1) IMP => N6-(1,2-Dicarboxyethyl)-AMP. GTP + IMP + L-Aspartate <=> GDP + Orthophosphate + N6-(1,2-Dicarboxyethyl)-AMP (R01135, EC 6.3.4.4). Catalysed by adenylosuccinate synthase: Maqu_2764.
(2) N6-(1,2-Dicarboxyethyl)-AMP => AMP. N6-(1,2-Dicarboxyethyl)-AMP <=> Fumarate + AMP (R01083, EC 4.3.2.2). Catalysed by adenylosuccinate lyase: Maqu_1764.
